Anaplerotic Reactions in an organism or community that the file does not name
Subsystem of E. coli iJR904 (bioasp/meneco-pp), a genome-scale metabolic model of an organism or community that the file does not name. It holds 5 reactions.
The model file names no subsystems; reactions are grouped by the subsystem or pathway that their identifiers have in BiGG, VMH, KEGG or MetaCyc, so a group may be only a fragment of its pathway.

reaction | equation | compartment | EC | gene rule | PMID
ICL: Isocitrate lyase | Isocitrate => Succinate + Glyoxylate | cytosol | 4.1.3.1 | - | -
MALS: Malate synthase | Acetyl-CoA + Glyoxylate + H2O => H+ + mal-L + Coenzyme A | cytosol | 2.3.3.9 | - | -
ME2: Malic enzyme (NADP) | mal-L + Nicotinamide adenine dinucleotide phosphate => Pyruvate + CO2 + Nicotinamide adenine dinucleotide phosphate - reduced | cytosol | 1.1.1.40 | - | -
PPA: Inorganic diphosphatase | H2O + Diphosphate => H+ + 2 Phosphate | cytosol | 3.6.1.1 | - | -
PPC: Phosphoenolpyruvate carboxylase | CO2 + H2O + Phosphoenolpyruvate => H+ + Phosphate + Oxaloacetate | cytosol | 4.1.1.31 | - | -